model_modified (SysBioChalmers/EnzymeConstrained_humanModels): Transport reactions (part 9 of 20)
Organism: Homo sapiens
4246 reactions and 635 genes.

1433. HMR_5697
   Na+ [extracellular] + tryptophan [cytosol] + tyrosine [extracellular] → Na+ [cytosol] + tryptophan [extracellular] + tyrosine [cytosol]
   Genes: SLC7A6
   Evidence: PMID 14770309, 14770310

1434. HMR_5673
   Na+ [extracellular] + tryptophan [extracellular] + valine [cytosol] → Na+ [cytosol] + tryptophan [cytosol] + valine [extracellular]
   Genes: SLC7A6 or SLC7A5
   Evidence: PMID 14770309, 14770310

1435. HMR_5772
   Na+ [extracellular] + tryptophan [cytosol] + valine [extracellular] → Na+ [cytosol] + tryptophan [extracellular] + valine [cytosol]
   Genes: SLC7A6
   Evidence: PMID 14770309, 14770310

1436. Transport of L-Tryptophan by Atb0 Transporter (TRPATB0tc)
   chloride [extracellular] + 2 Na+ [extracellular] + tryptophan [extracellular] → chloride [cytosol] + 2 Na+ [cytosol] + tryptophan [cytosol]
   Genes: SLC6A14
   Evidence: PMID 18195088

1437. Transport of 3-Hydroxy-L-Kynurenine (HKYNRtr)
   tryptophan [cytosol] + 3-hydroxy-L-kynurenine [extracellular] ⇌ 3-hydroxy-L-kynurenine [cytosol] + tryptophan [extracellular]
   Genes: SLC7A5

1438. Tyrptophan Transport by B0At3 (TRPB0AT3tc)
   chloride [extracellular] + Na+ [extracellular] + tryptophan [extracellular] → chloride [cytosol] + Na+ [cytosol] + tryptophan [cytosol]
   Genes: CLTRN and SLC6A18

1439. HMR_5546
   tyrosine [cytosol] + valine [extracellular] ⇌ tyrosine [extracellular] + valine [cytosol]
   Genes: SLC7A5
   Evidence: PMID 14770309, 14770310

1440. HMR_5074
   tyrosine [cytosol] ⇌ tyrosine [extracellular]
   Genes: (SLC7A8 and SLC3A2) or SLC7A2 or SLC7A5 or SLC16A10 or SLC36A1 or SLC7A1 or SLC43A1 or SLC7A7 or SLC7A3 or SLC43A2 or ENSG00000278550
   Evidence: PMID 12930836, 16288981, 911815, 10049700, 10574970, 11389679, 11557028, 11564694, 12824232, 14574404

1441. HMR_5318
   Na+ [extracellular] + tyrosine [extracellular] → Na+ [cytosol] + tyrosine [cytosol]
   Genes: SLC6A19 or SLC6A14

1442. HMR_5774
   Na+ [extracellular] + tyrosine [cytosol] + valine [extracellular] → Na+ [cytosol] + tyrosine [extracellular] + valine [cytosol]
   Genes: SLC7A6
   Evidence: PMID 14770309, 14770310

1443. HMR_5703
   Na+ [extracellular] + tyrosine [extracellular] + valine [cytosol] → Na+ [cytosol] + tyrosine [cytosol] + valine [extracellular]
   Genes: SLC7A6
   Evidence: PMID 14770309, 14770310

1444. HMR_5099
   tyrosine [cytosol] + H+ [inner mitochondria] → H+ [mitochondria] + tyrosine [mitochondria]
   Evidence: PMID 12930836, 16288981, 911815, 10049700, 10574970, 11389679, 11557028, 11564694, 12824232, 14574404

1445. Vesicular Transport (r1078)
   tyrosine [cytosol] → tyrosine [mitochondria]
   Evidence: PMID 10049700, 10574970, 11389679, 11557028, 11564694, 12824232, 12930836, 14574404, 16288981, 911815

1446. HMR_9598
   chloride [extracellular] + 2 Na+ [extracellular] + valine [extracellular] → chloride [cytosol] + 2 Na+ [cytosol] + valine [cytosol]
   Genes: SLC6A9 or SLC6A14

1447. HMR_5951
   ornithine [extracellular] + valine [cytosol] → ornithine [cytosol] + valine [extracellular]
   Genes: SLC7A9 and SLC7A6 and SLC3A1
   Evidence: PMID 14770309, 14770310

1448. Valine Transport by B0At3 (VALB0AT3tc)
   chloride [extracellular] + Na+ [extracellular] + valine [extracellular] → chloride [cytosol] + Na+ [cytosol] + valine [cytosol]
   Genes: CLTRN and SLC6A18

1449. HMR_5118
   valine [cytosol] + H+ [inner mitochondria] → H+ [mitochondria] + valine [mitochondria]

1450. Valine Reversible Mitochondrial Transport (VALt5m)
   valine [cytosol] ⇌ valine [mitochondria]
   Evidence: PMID 11004451

1451. Transport of L-Tyrosine by Atb0 Transporter (TYRATB0tc)
   chloride [extracellular] + 2 Na+ [extracellular] + tyrosine [extracellular] → chloride [cytosol] + 2 Na+ [cytosol] + tyrosine [cytosol]
   Genes: SLC6A14
   Evidence: PMID 18195088

1452. Tyrosine Transport by B0At3 (TYRB0AT3tc)
   chloride [extracellular] + Na+ [extracellular] + tyrosine [extracellular] → chloride [cytosol] + Na+ [cytosol] + tyrosine [cytosol]
   Genes: CLTRN and SLC6A18

1453. HMR_9597
   chloride [extracellular] + methionine [extracellular] + 2 Na+ [extracellular] → chloride [cytosol] + methionine [cytosol] + 2 Na+ [cytosol]
   Genes: SLC6A9 or SLC6A14

1454. Methionine Transport by B0At3 (METB0AT3tc)
   chloride [extracellular] + methionine [extracellular] + Na+ [extracellular] → chloride [cytosol] + methionine [cytosol] + Na+ [cytosol]
   Genes: CLTRN and SLC6A18

1455. Transport of L-Phenylalanine by Atb0 Transporter (PHEATB0tc)
   chloride [extracellular] + 2 Na+ [extracellular] + phenylalanine [extracellular] → chloride [cytosol] + 2 Na+ [cytosol] + phenylalanine [cytosol]
   Genes: SLC6A14
   Evidence: PMID 18195088

1456. HMR_5115
   phenylalanine [cytosol] + H+ [inner mitochondria] → H+ [mitochondria] + phenylalanine [mitochondria]

1457. HMR_5116
   phenylalanine [mitochondria] + H+ [inner mitochondria] → H+ [mitochondria] + phenylalanine [cytosol]

1458. Transport of Methyl-Histidine by System L Transport (Lat2) (3MHISt3), EC 3.1.1.4
   phenylalanine [cytosol] + 3-Methylhistidine [extracellular] ⇌ phenylalanine [extracellular] + 3-Methylhistidine [cytosol]
   Evidence: PMID 2506342

1459. Transport of Methyl-Histidine by System N Transport (3MHISt1), EC 3.1.1.4
   Na+ [cytosol] + 3-Methylhistidine [cytosol] ⇌ Na+ [extracellular] + 3-Methylhistidine [extracellular]
   Evidence: PMID 2506342

1460. Transport of Methyl-Histidine by System L Transport (Lat1) (3MHISt2), EC 3.1.1.4
   leucine [cytosol] + 3-Methylhistidine [extracellular] ⇌ leucine [extracellular] + 3-Methylhistidine [cytosol]
   Evidence: PMID 2506342

1461. Leucine Transport by B0At3 (LEUB0AT3tc)
   chloride [extracellular] + leucine [extracellular] + Na+ [extracellular] → chloride [cytosol] + leucine [cytosol] + Na+ [cytosol]
   Genes: CLTRN and SLC6A18

1462. Hydrolysis of Leucylleucine (LEULEULAPc), EC 3.4.13
   H2O + Leucylleucine ⇌ 2 leucine  (cytosol)
   Genes: LAP3
   Evidence: PMID 1908238, 1931152

1463. Transport of 3-O-Methyldopa (CE2176t)
   leucine [cytosol] + 3-O-methyldopa [extracellular] ⇌ 3-O-methyldopa [cytosol] + leucine [extracellular]
   Evidence: PMID 2095572

1464. Transport of 3-Methoxy-Tyrosine into Mitochondrial (CE2176tm)
   3-O-methyldopa [cytosol] → 3-O-methyldopa [mitochondria]

1465. Transport of Phenylalanine by Y+Lat1 Or Y+Lat2 with Symport of H (PHEyLATthc)
   arginine [cytosol] + H+ [extracellular] + phenylalanine [extracellular] → arginine [extracellular] + H+ [cytosol] + phenylalanine [cytosol]
   Genes: (SLC7A6 and SLC3A2) or (SLC7A7 and SLC3A2)
   Evidence: PMID 11546643, 18195088

1466. Phenylalanine Transport by B0At3 (PHEB0AT3tc)
   chloride [extracellular] + Na+ [extracellular] + phenylalanine [extracellular] → chloride [cytosol] + Na+ [cytosol] + phenylalanine [cytosol]
   Genes: CLTRN and SLC6A18

1467. HMR_6321
   H+ [cytosol] + lysine [mitochondria] → H+ [mitochondria] + lysine [cytosol]
   Genes: SLC25A15 or SLC25A2
   Evidence: PMID 14598172, 8132483

1468. HMR_8917
   lysine [extracellular] + Na+ [extracellular] → lysine [cytosol] + Na+ [cytosol]
   Genes: SLC22A5 or SLC6A14

1469. HMR_9596
   chloride [extracellular] + lysine [extracellular] + 2 Na+ [extracellular] → chloride [cytosol] + lysine [cytosol] + 2 Na+ [cytosol]
   Genes: SLC6A9 or SLC6A14

1470. HMR_6325
   histidine [cytosol] + H+ [inner mitochondria] → H+ [mitochondria] + histidine [mitochondria]
   Genes: SLC25A2

1471. HMR_6326
   histidine [mitochondria] + H+ [inner mitochondria] → H+ [mitochondria] + histidine [cytosol]
   Genes: SLC25A2
   Evidence: PMID 14598172, 8132483

1472. HMR_6384
   H+ [cytosol] + histidine [extracellular] + Na+ [extracellular] → H+ [extracellular] + histidine [cytosol] + Na+ [cytosol]
   Genes: SLC38A5 or SLC38A2 or SLC6A14
   Evidence: PMID 12845534

1473. HMR 9593 (HMR_9593)
   chloride [extracellular] + histidine [extracellular] + 2 Na+ [extracellular] → chloride [cytosol] + histidine [cytosol] + 2 Na+ [cytosol]
   Genes: SLC6A9 or SLC6A14

1474. HMR_6379
   homoserine [extracellular] + Na+ [extracellular] → homoserine [cytosol] + Na+ [cytosol]
   Genes: SLC7A2 or SLC7A1 or SLC7A3
   Evidence: PMID 12845534, 10823827, 11452978, 15632147

1475. Transport of L-Homoserine, Mitochondrial (r2535m)
   homoserine [mitochondria] ⇌ homoserine [cytosol]

1476. HMR_6383
   H+ [cytosol] + homoserine [extracellular] + Na+ [extracellular] → H+ [extracellular] + homoserine [cytosol] + Na+ [cytosol]
   Genes: SLC7A2 or SLC7A1 or SLC7A3
   Evidence: PMID 12845534

1477. HMR_4982
   sarcosine [cytosol] ⇌ sarcosine [extracellular]
   Evidence: PMID 11004451, 4684694, 5096515, 7388024

1478. HMR_8731
   sarcosine [cytosol] ⇌ sarcosine [mitochondria]

1479. HMR_3850
   sarcosine [cytosol] ⇌ sarcosine [peroxisome]

1480. HMR_9616
   chloride [extracellular] + glycine [extracellular] + Na+ [extracellular] → chloride [cytosol] + glycine [cytosol] + Na+ [cytosol]
   Genes: SLC6A5 or SLC6A9

1481. Transport of L-Glutamine by Atb0 Transporter (GLNATB0tc)
   chloride [extracellular] + glutamine [extracellular] + 2 Na+ [extracellular] → chloride [cytosol] + glutamine [cytosol] + 2 Na+ [cytosol]
   Genes: SLC6A14
   Evidence: PMID 18195088

1482. Glutamine Transport by B0At3 (GLNB0AT3tc)
   chloride [extracellular] + glutamine [extracellular] + Na+ [extracellular] → chloride [cytosol] + glutamine [cytosol] + Na+ [cytosol]
   Genes: CLTRN and SLC6A18

1483. Diffusion of Putriscine into the Endothelial Cells (PTCRTD)
   putrescine [extracellular] ⇌ putrescine [cytosol]
   Evidence: PMID 9505881, 11564949

1484. HMR_4959
   putrescine [cytosol] ⇌ putrescine [mitochondria]
   Evidence: PMID 1526979

1485. Transport of Hydroxy-Proline (4HPROLTASCT1)
   alanine [extracellular] + Na+ [extracellular] + trans-4-hydroxy-L-proline [cytosol] → alanine [cytosol] + Na+ [cytosol] + trans-4-hydroxy-L-proline [extracellular]
   Genes: SLC1A4
   Evidence: PMID 14502423, 17475673

1486. Transport of L-Oh-Proline by the Apical Imino Amino Acid Transporters in Kidney And Intestine (4OHPROIMINOtc)
   chloride [extracellular] + 2 Na+ [extracellular] + trans-4-hydroxy-L-proline [extracellular] → chloride [cytosol] + 2 Na+ [cytosol] + trans-4-hydroxy-L-proline [cytosol]
   Genes: CLTRN and SLC6A20
   Evidence: PMID 19657969, 15632147, 18195088, 18400692, 19184091

1487. Transport of Trans-4-Hydroxy-L-Proline (4HPRO_LTte)
   trans-4-hydroxy-L-proline [extracellular] ⇌ trans-4-hydroxy-L-proline [mitochondria]

1488. Alanine Transport by B0At3 (ALAB0AT3tc)
   alanine [extracellular] + chloride [extracellular] + Na+ [extracellular] → alanine [cytosol] + chloride [cytosol] + Na+ [cytosol]
   Genes: CLTRN and SLC6A18

1489. HMR_9601
   beta-alanine [extracellular] + chloride [extracellular] + 2 Na+ [extracellular] → beta-alanine [cytosol] + chloride [cytosol] + 2 Na+ [cytosol]
   Genes: SLC6A6 or SLC6A9 or SLC6A14

1490. HMR_7736
   ATP [cytosol] + 3 beta-alanine [cytosol] + H2O [cytosol] → ADP [cytosol] + 3 beta-alanine [extracellular] + Pi [cytosol]
   Genes: SLC32A1

1491. HMR_4952
   beta-alanine [extracellular] → beta-alanine [cytosol]
   Evidence: PMID 10721894, 11787643, 12269802, 12504794, 16955229, 17401668, 18599538, 3132542, 487087, 551321, 6418146, 7731061, 8010975, 8382624, 8654117, 8899554, 911815, 917262

1492. HMR_4953
   beta-alanine [cytosol] ⇌ beta-alanine [mitochondria]
   Evidence: PMID 10721894, 11787643, 12269802, 12504794, 16955229, 17401668, 18599538, 3132542, 487087, 551321, 6418146, 7731061, 8010975, 8382624, 8654117, 8899554, 911815, 917262

1493. B-Alanine Secretion via Secretory Vesicle (ATP Driven) (BALAVECSEC), EC 2.3.1.65
   ATP [cytosol] + beta-alanine [cytosol] + H2O [cytosol] → ADP [cytosol] + beta-alanine [extracellular] + H+ [cytosol] + Pi [cytosol]
   Genes: SLC32A1
   Evidence: PMID 12750892, 15383652

1494. HMR 9602 (HMR_9602)
   beta-alanine [extracellular] + 2 chloride [extracellular] + 3 Na+ [extracellular] → beta-alanine [cytosol] + 2 chloride [cytosol] + 3 Na+ [cytosol]
   Genes: SLC6A12

1495. Transport of Beta Alanine by Pat1 in Renal And Intestinal Cells (BALAPAT1tc)
   beta-alanine [extracellular] + H+ [extracellular] → beta-alanine [cytosol] + H+ [cytosol]
   Genes: SLC36A1
   Evidence: PMID 17123464, 18400692, 15345686, 18195088

1496. HMR 9603 (HMR_9603)
   betaine [extracellular] + 2 chloride [extracellular] + 3 Na+ [extracellular] → betaine [cytosol] + 2 chloride [cytosol] + 3 Na+ [cytosol]
   Genes: SLC6A12

1497. HMR 9613 (HMR_9613)
   4-aminobutyrate [extracellular] + chloride [extracellular] + 2 Na+ [extracellular] → 4-aminobutyrate [cytosol] + chloride [cytosol] + 2 Na+ [cytosol]
   Genes: SLC6A13 or SLC6A11 or SLC6A1

1498. HMR 9620 (HMR_9620)
   chloride [extracellular] + choline [extracellular] + Na+ [extracellular] → chloride [cytosol] + choline [cytosol] + Na+ [cytosol]
   Genes: SLC5A7

1499. HMR_4954
   choline [cytosol] ⇌ choline [extracellular]
   Genes: SLC44A1 or SLC22A2 or SLC44A2 or SLC44A5 or SLC44A3 or SLC22A1 or SLC22A5 or SLC44A4 or ENSG00000206378 or ENSG00000228263 or ENSG00000229077 or ENSG00000231479 or ENSG00000232180 or ENSG00000235336
   Evidence: PMID 16636297, 18632827, 8707261

1500. HMR_7734
   choline [extracellular] + Na+ [extracellular] → choline [cytosol] + Na+ [cytosol]
   Genes: SLC5A7

1501. HMR_8657
   choline [cytosol] ⇌ choline [mitochondria]

1502. HMR_8361
   choline [cytosol] ⇌ choline [nucleus]

1503. HMR_8524
   choline [cytosol] ⇌ choline [Golgi apparatus]

1504. HMR_8526
   choline [cytosol] ⇌ choline [endoplasmic reticulum]

1505. Chloride Transport via Hydroxide Antiport (2:1) (CLOHtex2), EC 2.7.3.2
   2 chloride [extracellular] + H2O [cytosol] → 2 chloride [cytosol] + H2O [extracellular]
   Genes: SLC26A6
   Evidence: PMID 12759755

1506. Neurotransmitter:Sodium Symporter (Nss) Tcdb:2.A.22.3.3 (r1540), EC 2.3.1.86
   chloride [extracellular] + Na+ [extracellular] + taurine [extracellular] → chloride [cytosol] + Na+ [cytosol] + taurine [cytosol]
   Genes: SLC6A6
   Evidence: PMID 12719981

1507. HMR_4986
   taurine [cytosol] ⇌ taurine [peroxisome]
   Genes: SLC6A6

1508. HMR_5452
   Na+ [cytosol] + taurine [cytosol] ⇌ Na+ [peroxisome] + taurine [peroxisome]
   Genes: SLC6A6

1509. Secretion of Taurine (TAURCHAe)
   taurine [cytosol] → taurine [extracellular]
   Evidence: PMID 14992263

1510. HMR_5451
   2 Na+ [extracellular] + taurine [extracellular] → 2 Na+ [cytosol] + taurine [cytosol]
   Genes: SLC6A6

1511. Transport of Taurine by Pat1 (TAUPAT1c)
   H+ [extracellular] + taurine [extracellular] → H+ [cytosol] + taurine [cytosol]
   Genes: SLC36A1
   Evidence: PMID 19074966, 18195088, 18400692, 15345686, 17123464

1512. Transport of Guanidinoacetic Acid (GUDACtr)
   chloride [extracellular] + 2 Na+ [extracellular] + guanidinoacetate [extracellular] → chloride [cytosol] + guanidinoacetate [cytosol] + 2 Na+ [cytosol]

1513. Transport of Guanidinoacetic Acid (GUDACtr2)
   guanidinoacetate [extracellular] ⇌ guanidinoacetate [cytosol]

1514. Transport of L-Cysteate, Diffusion (LCYSTtm)
   L-cysteate [cytosol] → L-cysteate [mitochondria]

1515. Facilitated Diffusion (r1003)
   L-carnitine [cytosol] + linoleic-carnitine [peroxisome] → L-carnitine [peroxisome] + linoleic-carnitine [cytosol]
   Evidence: PMID 14598172, 1735445, 18406340, 1988962, 2351134, 2355017, 6361812, 7892212, 8132483

1516. Transport of Linoleyl Carnitine, Sodium Symport (LNLCCRNNAt), EC 3.1.1.4
   linoleic-carnitine [cytosol] + Na+ [cytosol] ⇌ Na+ [extracellular] + linoleic-carnitine [extracellular]

1517. Transport of Linoleyl Carnitine, Diffusion (LNLCCRNtd)
   linoleic-carnitine [cytosol] ⇌ linoleic-carnitine [extracellular]

1518. Transport of Linoleyl Carnitine (LNLCCRNtr)
   linoleic-carnitine [extracellular] ⇌ linoleic-carnitine [cytosol]

1519. Facilitated Diffusion (r1008)
   L-carnitine [cytosol] + arachidonyl-carnitine [peroxisome] → arachidonyl-carnitine [cytosol] + L-carnitine [peroxisome]
   Evidence: PMID 14598172, 1735445, 18406340, 1988962, 2351134, 2355017, 6361812, 7892212, 8132483

1520. Utilized Transport (r2509)
   L-carnitine [endoplasmic reticulum] + oleate [cytosol] ⇌ L-carnitine [cytosol] + oleate [endoplasmic reticulum]
   Evidence: PMID 17466261

1521. Utilized Transport (r2510)
   L-carnitine [endoplasmic reticulum] + stearidonic acid [cytosol] ⇌ L-carnitine [cytosol] + stearidonic acid [endoplasmic reticulum]
   Evidence: PMID 17466261

1522. Utilized Transport (r2511)
   L-carnitine [endoplasmic reticulum] + linoleate [cytosol] ⇌ L-carnitine [cytosol] + linoleate [endoplasmic reticulum]
   Evidence: PMID 17466261

1523. Utilized Transport (r2512)
   gamma-linolenate [endoplasmic reticulum] + L-carnitine [cytosol] → gamma-linolenate [cytosol] + L-carnitine [endoplasmic reticulum]
   Evidence: PMID 17466261

1524. HMR_0403
   ATP [cytosol] + gamma-linolenate [cytosol] + H2O [cytosol] → ADP [cytosol] + gamma-linolenate [extracellular] + Pi [cytosol]
   Genes: ABCA1
   Evidence: PMID 16858612

1525. HMR_0400
   gamma-linolenate [extracellular] → gamma-linolenate [cytosol]
   Genes: SLC27A6 or FABP3 or SLC27A1 or CD36 or SLC27A3 or FABP2 or FABP1 or FABP7 or FABP5 or SLC27A4 or FABP6 or FABP4 or FABP12 or FABP9 or ENSG00000263163
   Evidence: PMID 12883891, 12856180, 11023036, 1554704, 18021224, 4553030, 793184, 8725559, 8781017, 12739169

1526. ATP-Binding Cassette (ABC) Tcdb:3.A.1.211.1 (r1520)
   ATP [cytosol] + gamma-linolenate [cytosol] + H2O [cytosol] → ADP [cytosol] + gamma-linolenate [extracellular] + H+ [cytosol] + Pi [cytosol]
   Genes: ABCA1
   Evidence: PMID 16858612

1527. Utilized Transport (r2514)
   L-carnitine [endoplasmic reticulum] + palmitolate [cytosol] ⇌ L-carnitine [cytosol] + palmitolate [endoplasmic reticulum]
   Evidence: PMID 17466261

1528. Utilized Transport (r2513)
   L-carnitine [cytosol] + linolenate [endoplasmic reticulum] → L-carnitine [endoplasmic reticulum] + linolenate [cytosol]
   Evidence: PMID 17466261

1529. HMR_0351
   ATP [cytosol] + H2O [cytosol] + linolenate [cytosol] → ADP [cytosol] + linolenate [extracellular] + Pi [cytosol]
   Genes: ABCA1
   Evidence: PMID 16858612

1530. HMR_0348
   linolenate [extracellular] → linolenate [cytosol]
   Genes: SLC27A6 or FABP3 or SLC27A1 or CD36 or SLC27A3 or FABP2 or FABP1 or FABP7 or FABP5 or SLC27A4 or FABP6 or FABP4 or FABP12 or FABP9 or ENSG00000263163
   Evidence: PMID 12883891, 12856180, 11023036, 1554704, 18021224, 4553030, 793184, 8725559, 8781017, 12739169

1531. ATP-Binding Cassette (ABC) Tcdb:3.A.1.211.1 (r1521)
   ATP [cytosol] + H2O [cytosol] + linolenate [cytosol] → ADP [cytosol] + H+ [cytosol] + linolenate [extracellular] + Pi [cytosol]
   Genes: ABCA1
   Evidence: PMID 16858612

1532. Utilized Transport (r2515)
   dihomo-gamma-linolenate [endoplasmic reticulum] + L-carnitine [cytosol] → dihomo-gamma-linolenate [cytosol] + L-carnitine [endoplasmic reticulum]
   Evidence: PMID 17466261

1533. HMR_0407
   ATP [cytosol] + dihomo-gamma-linolenate [cytosol] + H2O [cytosol] → ADP [cytosol] + dihomo-gamma-linolenate [extracellular] + Pi [cytosol]
   Genes: ABCA1
   Evidence: PMID 16858612

1534. HMR_0404
   dihomo-gamma-linolenate [extracellular] → dihomo-gamma-linolenate [cytosol]
   Genes: SLC27A6 or FABP3 or SLC27A1 or CD36 or SLC27A3 or FABP2 or FABP1 or FABP7 or FABP5 or SLC27A4 or FABP6 or FABP4 or FABP12 or FABP9 or ENSG00000263163
   Evidence: PMID 12856180, 12883891, 11023036, 1554704, 18021224, 4553030, 793184, 8725559, 8781017, 12739169

1535. ATP-Binding Cassette (ABC) Tcdb:3.A.1.211.1 (r1525), EC 1.3.1.27
   ATP [cytosol] + dihomo-gamma-linolenate [cytosol] + H2O [cytosol] → ADP [cytosol] + dihomo-gamma-linolenate [extracellular] + H+ [cytosol] + Pi [cytosol]
   Genes: ABCA1
   Evidence: PMID 16858612

1536. Transport of Hexadecenoate (N-C16:1) via Carnitine Antiport (r2514e), EC 2.7.8.27
   L-carnitine [extracellular] + palmitolate [cytosol] ⇌ L-carnitine [cytosol] + palmitolate [extracellular]
   Evidence: PMID 22041191

1537. HMR_0225
   palmitolate [extracellular] → palmitolate [cytosol]
   Genes: SLC27A6 or FABP3 or SLC27A1 or CD36 or SLC27A3 or FABP2 or FABP1 or FABP7 or FABP5 or SLC27A4 or FABP6 or FABP4 or FABP12 or FABP9 or ENSG00000263163
   Evidence: PMID 12856180, 12883891, 11023036, 1554704, 18021224, 4553030, 793184, 8725559, 8781017, 12739169

1538. HMR_0231
   ATP [cytosol] + H2O [cytosol] + palmitolate [cytosol] → ADP [cytosol] + palmitolate [extracellular] + Pi [cytosol]
   Genes: ABCA1
   Evidence: PMID 16858612

1539. ATP-Binding Cassette (ABC) Tcdb:3.A.1.211.1 (r1523)
   ATP [cytosol] + H2O [cytosol] + palmitolate [cytosol] → ADP [cytosol] + H+ [cytosol] + palmitolate [extracellular] + Pi [cytosol]
   Genes: ABCA1
   Evidence: PMID 16858612

1540. Transport of Octadecenoyl Coeznyme A into the Enterocytes (OCDEAFABP1tc)
   2 oleate [cytosol] ⇌ 2 oleate [endoplasmic reticulum]
   Genes: FABP1
   Evidence: PMID 9555061, 9054409, 9082452

1541. Palmitate Er Export (HDCAter)
   palmitate [endoplasmic reticulum] → palmitate [cytosol]

1542. HMR_0224
   ATP [cytosol] + H2O [cytosol] + palmitate [cytosol] → ADP [cytosol] + palmitate [extracellular] + Pi [cytosol]
   Genes: ABCA1
   Evidence: PMID 16858612

1543. HMR_0216
   palmitate [extracellular] → palmitate [cytosol]
   Genes: SLC27A6 or FABP3 or SLC27A1 or CD36 or SLC27A3 or FABP2 or FABP1 or FABP7 or FABP5 or SLC27A4 or FABP6 or FABP4 or FABP12 or FABP9 or ENSG00000263163
   Evidence: PMID 12883891, 12856180, 11023036, 1554704, 18021224, 4553030, 793184, 8725559, 8781017, 12739169

1544. ATP-Binding Cassette (ABC) Tcdb:3.A.1.211.1 (r1515), EC 1.3.3.6
   ATP [cytosol] + H2O [cytosol] + palmitate [cytosol] → ADP [cytosol] + H+ [cytosol] + palmitate [extracellular] + Pi [cytosol]
   Genes: ABCA1
   Evidence: PMID 16858612

1545. HMR_8939, EC 6.2.1.-
   Na+ [extracellular] + palmitate [extracellular] → Na+ [cytosol] + palmitate [cytosol]
   Genes: SLC27A6 or SLC27A1 or SLC27A3 or SLC27A4 or ENSG00000263163

1546. ATP-Binding Cassette (ABC) Tcdb:3.A.1.203.3 (r2498)
   ATP [cytosol] + H2O [cytosol] + palmitate [cytosol] → ADP [cytosol] + H+ [cytosol] + palmitate [peroxisome] + Pi [cytosol]
   Genes: ABCD1
   Evidence: PMID 18619829

1547. HMR_9678
   palmitate [peroxisome] → palmitate [cytosol]

1548. Transport of Hexadecanoate (PALFATPtc), EC 6.2.1.3
   ATP [cytosol] + CoA [cytosol] + palmitate [extracellular] → AMP [cytosol] + palmitoyl-CoA [cytosol] + PPi [cytosol]
   Genes: SLC27A4
   Evidence: PMID 10518211, 20086080, 12856180

1549. HMR_3011
   ATP [cytosol] + H2O [cytosol] + palmitoyl-CoA [cytosol] → ADP [cytosol] + palmitoyl-CoA [peroxisome] + Pi [cytosol]
   Genes: IDH3G or PDZD4 or ABCD1 or SLC6A8 or PNCK or DUSP9 or SSR4 or SRPK3 or BCAP31 or PLXNB3 or L1CAM
   Evidence: PMID 18619829

1550. Fatty Acid Intracellular Transport (PMTCOAtx)
   palmitoyl-CoA [cytosol] ⇌ palmitoyl-CoA [peroxisome]

1551. Transport of Palmitoylcoa into Peroxisomes (C16txc)
   ATP [cytosol] + H2O [cytosol] + palmitoyl-CoA [cytosol] → ADP [cytosol] + H+ [cytosol] + palmitoyl-CoA [peroxisome] + Pi [cytosol]
   Genes: ABCD1
   Evidence: PMID 18854420, 17039367

1552. Transport of Palmitoyl Coenzyme A (PMTCOAFABP1tc)
   2 palmitoyl-CoA [cytosol] ⇌ 2 palmitoyl-CoA [endoplasmic reticulum]
   Genes: FABP1
   Evidence: PMID 9555061, 9054409, 9082452

1553. ATP-Binding Cassette (ABC) Tcdb:3.A.1.211.1 (r1514), EC 1.3.3.6
   arachidonate [cytosol] + ATP [cytosol] + H2O [cytosol] → ADP [cytosol] + arachidonate [extracellular] + H+ [cytosol] + Pi [cytosol]
   Genes: ABCA1
   Evidence: PMID 16858612

1554. HMR_8943, EC 6.2.1.-
   arachidonate [extracellular] + Na+ [extracellular] → arachidonate [cytosol] + Na+ [cytosol]
   Genes: SLC27A6 or SLC27A1 or SLC27A3 or SLC27A4 or ENSG00000263163

1555. ATP-Binding Cassette (ABC) Tcdb:3.A.1.203.3 (r2497)
   arachidonate [cytosol] + ATP [cytosol] + H2O [cytosol] → ADP [cytosol] + arachidonate [peroxisome] + H+ [cytosol] + Pi [cytosol]
   Genes: ABCD1
   Evidence: PMID 18619829

1556. Arachidonate (N-C18:1) Transport by FATP (ARACHDFATPtc)
   arachidonate [extracellular] + ATP [cytosol] + CoA [cytosol] → AMP [cytosol] + arachidonyl-CoA [cytosol] + PPi [cytosol]
   Genes: SLC27A1 or SLC27A4

1557. HMR_3014
   arachidonyl-CoA [cytosol] + ATP [cytosol] + H2O [cytosol] → ADP [cytosol] + arachidonyl-CoA [peroxisome] + Pi [cytosol]
   Genes: IDH3G or PDZD4 or ABCD1 or SLC6A8 or PNCK or DUSP9 or SSR4 or SRPK3 or BCAP31 or PLXNB3 or L1CAM
   Evidence: PMID 18619829

1558. Fatty Acid Intracellular Transport (ARACHDCOAtx), EC 2.3.1.21
   arachidonyl-CoA [cytosol] ⇌ arachidonyl-CoA [peroxisome]

1559. ATP-Binding Cassette (ABC) Tcdb:3.A.1.203.3 (r2503)
   arachidonyl-CoA [cytosol] + ATP [cytosol] + H2O [cytosol] → ADP [cytosol] + arachidonyl-CoA [peroxisome] + H+ [cytosol] + Pi [cytosol]
   Genes: ABCD1
   Evidence: PMID 18619829

1560. Cholate Coenzyme A Ligase (HMR_1666), EC 6.2.1.7
   cholate [mitochondria] → cholate [cytosol]
   Genes: SLC27A5 or SLC27A2
   Evidence: PMID 12543708

1561. HMR_1679
   5beta-cholestane-3alpha,7alpha-diol [cytosol] ⇌ 5beta-cholestane-3alpha,7alpha-diol [mitochondria]
   Evidence: PMID 12543708

1562. HMR_1694, EC 2.3.1.176, 2.3.1.16
   3alpha,7alpha-dihydroxy-5beta-cholestanate [cytosol] ⇌ 3alpha,7alpha-dihydroxy-5beta-cholestanate [mitochondria]
   Genes: ACAA1 or HADHB or MYO5B or ACAA2
   Evidence: PMID 12543708

1563. Lipid, Flip-Flop Intracellular Transport (DHCHOLESTANATEtm), EC 4.1.1.34
   3alpha,7alpha-dihydroxy-5beta-cholestanate [mitochondria] ⇌ 3alpha,7alpha-dihydroxy-5beta-cholestanate [peroxisome]
   Evidence: PMID 12840657

1564. HMR_1695
   3alpha,7alpha-dihydroxy-5beta-cholestanate [cytosol] ⇌ 3alpha,7alpha-dihydroxy-5beta-cholestanate [endoplasmic reticulum]
   Evidence: PMID 12543708

1565. HMR_1696
   3alpha,7alpha-dihydroxy-5beta-cholestanate [cytosol] + ATP [cytosol] + H2O [cytosol] → 3alpha,7alpha-dihydroxy-5beta-cholestanate [peroxisome] + ADP [cytosol] + Pi [cytosol]
   Genes: ABCD3
   Evidence: PMID 17173541

1566. HMR 1701 (HMR_1701)
   25(R)DHCA-CoA [cytosol] ⇌ 25(R)DHCA-CoA [peroxisome]
   Evidence: PMID 12543708

1567. HMR_1702
   25(R)DHCA-CoA [endoplasmic reticulum] + 2 ATP [endoplasmic reticulum] + 2 H2O [endoplasmic reticulum] → 25(R)DHCA-CoA [peroxisome] + 2 ADP [endoplasmic reticulum] + 2 Pi [endoplasmic reticulum]
   Evidence: PMID 12543708, 17034878

1568. HMR_1717
   chenodeoxycholoyl-CoA [cytosol] ⇌ chenodeoxycholoyl-CoA [peroxisome]
   Evidence: PMID 10884298, 6469982

1569. HMR_1725
   chenodeoxycholoyl-CoA [cytosol] ⇌ chenodeoxycholoyl-CoA [endoplasmic reticulum]
   Evidence: PMID 10884298, 6469982

1570. HMR 1744 (HMR_1744)
   5beta-cholestan-3alpha,7alpha,12alpha,24(S)-tetrol [cytosol] → 5beta-cholestan-3alpha,7alpha,12alpha,24(S)-tetrol [mitochondria]
   Evidence: PMID 12543708

1571. HMR 1745 (HMR_1745)
   5beta-cholestan-3alpha,7alpha,24(S)-triol [cytosol] → 5beta-cholestan-3alpha,7alpha,24(S)-triol [mitochondria]
   Evidence: PMID 12543708

1572. HMR 1752 (HMR_1752)
   tetraHCA [mitochondria] → tetraHCA [cytosol]
   Evidence: PMID 12543708

1573. HMR 1753 (HMR_1753)
   3,7,24THCA [mitochondria] → 3,7,24THCA [cytosol]
   Evidence: PMID 12543708

1574. HMR 1758 (HMR_1758)
   25(R)TetraHCA-CoA [cytosol] → 25(R)TetraHCA-CoA [peroxisome]
   Evidence: PMID 12543708

1575. HMR 1759 (HMR_1759)
   3,7,24THCA-CoA [cytosol] → 3,7,24THCA-CoA [peroxisome]
   Evidence: PMID 12543708

1576. HMR 1764 (HMR_1764)
   27-hydroxycholesterol [cytosol] ⇌ 27-hydroxycholesterol [mitochondria]

1577. HMR_1772
   5beta-cholestane-3alpha,7alpha,12alpha,26-tetrol [cytosol] ⇌ 5beta-cholestane-3alpha,7alpha,12alpha,26-tetrol [mitochondria]
   Evidence: PMID 12543708

1578. HMR_1774
   5beta-cholestane-3alpha,7alpha,26-triol [cytosol] → 5beta-cholestane-3alpha,7alpha,26-triol [mitochondria]
   Evidence: PMID 12543708

1579. HMR_1854
   chenodiol [cytosol] ⇌ chenodiol [endoplasmic reticulum]
   Evidence: PMID 15975683

1580. HMR_1857
   2 ATP [peroxisome] + 2 H2O [peroxisome] + taurocholate [peroxisome] → 2 ADP [peroxisome] + 2 Pi [peroxisome] + taurocholate [extracellular]
   Evidence: PMID 12663868, 14716480, 15209530, 15297262, 1599411, 17416343, 9068608

1581. HMR_1861
   2 ATP [peroxisome] + 2 H2O [peroxisome] + taurochenodeoxycholate [peroxisome] → 2 ADP [peroxisome] + 2 Pi [peroxisome] + taurochenodeoxycholate [extracellular]
   Evidence: PMID 15297262, 17416343

1582. Bile Acid Intracellular Transport (TDCHOLAte), EC 4.2.1.17
   taurochenodeoxycholate [extracellular] ⇌ taurochenodeoxycholate [cytosol]

1583. HMR_1860
   2 ATP [cytosol] + 2 H2O [cytosol] + taurochenodeoxycholate [cytosol] → 2 ADP [cytosol] + 2 Pi [cytosol] + taurochenodeoxycholate [extracellular]
   Evidence: PMID 15297262, 17416343

1584. Bile Acid Intracellular Transport (TDCHOLAtx)
   taurochenodeoxycholate [peroxisome] ⇌ taurochenodeoxycholate [cytosol]

1585. ATP-Binding Cassette (ABC) Tcdb:3.A.1.201.2 (r1028)
   ATP [cytosol] + H2O [cytosol] + taurochenodeoxycholate [cytosol] → ADP [cytosol] + H+ [cytosol] + Pi [cytosol] + taurochenodeoxycholate [extracellular]
   Genes: ABCB11 or ENSG00000276582
   Evidence: PMID 15297262, 17416343

1586. HMR_4271, EC 1.6.1.1, 1.6.1.2
   NADH [mitochondria] + NADP+ [mitochondria] + H+ [inner mitochondria] → H+ [mitochondria] + NAD+ [mitochondria] + NADPH [mitochondria]
   Genes: NNT
   Evidence: PMID 10216162, 12223207

1587. HMR_9585
   H+ [cytosol] + quinidine [extracellular] → H+ [extracellular] + quinidine [cytosol]
   Genes: SLC67A1 or ENSG00000276130

1588. HMR_9586
   Mg2+ [extracellular] → Mg2+ [cytosol]
   Genes: SLC41A1 or SLC41A2

1589. HMR_9587
   Cu2+ [extracellular] → Cu2+ [cytosol]
   Genes: SLC31A1

1590. HMR_0004
   1-acylglycerol-chylomicron pool [extracellular] → 1-acylglycerol-chylomicron pool [cytosol]

1591. HMR 0015 (HMR_0015)
   NEFA blood pool in → 0.0048 (10Z)-heptadecenoic acid + 0.0016 (11Z,14Z)-eicosadienoic acid + 0.0016 (11Z,14Z,17Z)-eicosatrienoic acid + 0.0001 (13Z)-eicosenoic acid + 0.0001 (13Z)-octadecenoic acid + 0.0001 (13Z,16Z)-docosadienoic acid + 0.0001 (4Z,7Z,10Z,13Z,16Z)-DPA + 0.0001 (6Z,9Z)-octadecadienoic acid + 0.0001 (6Z,9Z,12Z,15Z,18Z)-TPA + 0.0001 (6Z,9Z,12Z,15Z,18Z,21Z)-THA + 0.0001 (7Z)-octadecenoic acid + 0.0001 (7Z)-tetradecenoic acid + 0.0001 (9E)-tetradecenoic acid + 0.0001 (9Z,12Z,15Z,18Z)-TTA + 0.0001 (9Z,12Z,15Z,18Z,21Z)-TPA + 0.0001 10,13,16,19-docosatetraenoic acid + 0.0001 10,13,16-docosatriynoic acid + 0.0001 12,15,18,21-tetracosatetraenoic acid + 0.0001 13,16,19-docosatrienoic acid + 0.0001 7-palmitoleic acid + 0.0001 8,11-eicosadienoic acid + 0.0001 9-eicosenoic acid + 0.0001 9-heptadecylenic acid + 0.0017 adrenic acid + 0.0137 arachidonate + 0.0007 behenic acid + 0.0005 cerotic acid + 0.0001 cis-cetoleic acid + 0.0002 cis-erucic acid + 0.0001 cis-gondoic acid + 0.0001 cis-vaccenic acid + 0.0046 DHA + 0.0025 dihomo-gamma-linolenate + 0.0019 DPA + 0.0011 eicosanoate + 0.0001 elaidate + 0.002 EPA + 0.0048 gamma-linolenate + 0.0001 henicosanoic acid + 0.0034 lauric acid + 0.0012 lignocerate + 0.071 linoleate + 0.0005 linolenate + 0.0056 margaric acid + 0.0005 mead acid + 0.0283 myristic acid + 0.0003 nervonic acid + 0.0001 nonadecylic acid + 0.3746 oleate + 0.0001 omega-3-arachidonic acid + 0.2949 palmitate + 0.0686 palmitolate + 0.003 pentadecylic acid + 0.0001 physeteric acid + 0.1031 stearate + 0.0001 stearidonic acid + 0.0002 tricosanoic acid + 0.0001 tridecylic acid + 0.0001 ximenic acid  (extracellular)

1592. HMR 0240 (HMR_0240)
   (10Z)-heptadecenoic acid [extracellular] → (10Z)-heptadecenoic acid [cytosol]
   Genes: SLC27A6 or FABP3 or SLC27A1 or CD36 or SLC27A3 or FABP2 or FABP1 or FABP7 or FABP5 or SLC27A4 or FABP6 or FABP4 or FABP12 or FABP9 or ENSG00000263163

1593. HMR 0243 (HMR_0243)
   (10Z)-heptadecenoic acid [cytosol] + ATP [cytosol] + H2O [cytosol] → (10Z)-heptadecenoic acid [extracellular] + ADP [cytosol] + Pi [cytosol]
   Genes: ABCA1

1594. HMR 0428 (HMR_0428)
   (11Z,14Z)-eicosadienoic acid [extracellular] → (11Z,14Z)-eicosadienoic acid [cytosol]
   Genes: SLC27A6 or FABP3 or SLC27A1 or CD36 or SLC27A3 or FABP2 or FABP1 or FABP7 or FABP5 or SLC27A4 or FABP6 or FABP4 or FABP12 or FABP9 or ENSG00000263163

1595. HMR 0431 (HMR_0431)
   (11Z,14Z)-eicosadienoic acid [cytosol] + ATP [cytosol] + H2O [cytosol] → (11Z,14Z)-eicosadienoic acid [extracellular] + ADP [cytosol] + Pi [cytosol]
   Genes: ABCA1

1596. HMR 0380 (HMR_0380)
   (11Z,14Z,17Z)-eicosatrienoic acid [extracellular] → (11Z,14Z,17Z)-eicosatrienoic acid [cytosol]
   Genes: SLC27A6 or FABP3 or SLC27A1 or CD36 or SLC27A3 or FABP2 or FABP1 or FABP7 or FABP5 or SLC27A4 or FABP6 or FABP4 or FABP12 or FABP9 or ENSG00000263163

1597. HMR 0383 (HMR_0383)
   (11Z,14Z,17Z)-eicosatrienoic acid [cytosol] + ATP [cytosol] + H2O [cytosol] → (11Z,14Z,17Z)-eicosatrienoic acid [extracellular] + ADP [cytosol] + Pi [cytosol]
   Genes: ABCA1

1598. HMR 0288 (HMR_0288)
   (13Z)-eicosenoic acid [extracellular] → (13Z)-eicosenoic acid [cytosol]
   Genes: SLC27A6 or FABP3 or SLC27A1 or CD36 or SLC27A3 or FABP2 or FABP1 or FABP7 or FABP5 or SLC27A4 or FABP6 or FABP4 or FABP12 or FABP9 or ENSG00000263163

1599. HMR 0291 (HMR_0291)
   (13Z)-eicosenoic acid [cytosol] + ATP [cytosol] + H2O [cytosol] → (13Z)-eicosenoic acid [extracellular] + ADP [cytosol] + Pi [cytosol]
   Genes: ABCA1

1600. HMR 0254 (HMR_0254)
   (13Z)-octadecenoic acid [extracellular] → (13Z)-octadecenoic acid [cytosol]
   Genes: SLC27A6 or FABP3 or SLC27A1 or CD36 or SLC27A3 or FABP2 or FABP1 or FABP7 or FABP5 or SLC27A4 or FABP6 or FABP4 or FABP12 or FABP9 or ENSG00000263163

1601. HMR 0257 (HMR_0257)
   (13Z)-octadecenoic acid [cytosol] + ATP [cytosol] + H2O [cytosol] → (13Z)-octadecenoic acid [extracellular] + ADP [cytosol] + Pi [cytosol]
   Genes: ABCA1

1602. HMR 0432 (HMR_0432)
   (13Z,16Z)-docosadienoic acid [extracellular] → (13Z,16Z)-docosadienoic acid [cytosol]
   Genes: SLC27A6 or FABP3 or SLC27A1 or CD36 or SLC27A3 or FABP2 or FABP1 or FABP7 or FABP5 or SLC27A4 or FABP6 or FABP4 or FABP12 or FABP9 or ENSG00000263163

1603. HMR 0435 (HMR_0435)
   (13Z,16Z)-docosadienoic acid [cytosol] + ATP [cytosol] + H2O [cytosol] → (13Z,16Z)-docosadienoic acid [extracellular] + ADP [cytosol] + Pi [cytosol]
   Genes: ABCA1

1604. HMR_0424
   (4Z,7Z,10Z,13Z,16Z)-DPA [extracellular] → (4Z,7Z,10Z,13Z,16Z)-DPA [cytosol]
   Genes: SLC27A6 or FABP3 or SLC27A1 or CD36 or SLC27A3 or FABP2 or FABP1 or FABP7 or FABP5 or SLC27A4 or FABP6 or FABP4 or FABP12 or FABP9 or ENSG00000263163

1605. HMR 0427 (HMR_0427)
   (4Z,7Z,10Z,13Z,16Z)-DPA [cytosol] + ATP [cytosol] + H2O [cytosol] → (4Z,7Z,10Z,13Z,16Z)-DPA [extracellular] + ADP [cytosol] + Pi [cytosol]
   Genes: ABCA1

1606. HMR_0274
   (6Z,9Z)-octadecadienoic acid [extracellular] → (6Z,9Z)-octadecadienoic acid [cytosol]
   Genes: SLC27A6 or FABP3 or SLC27A1 or CD36 or SLC27A3 or FABP2 or FABP1 or FABP7 or FABP5 or SLC27A4 or FABP6 or FABP4 or FABP12 or FABP9 or ENSG00000263163

1607. HMR 0277 (HMR_0277)
   (6Z,9Z)-octadecadienoic acid [cytosol] + ATP [cytosol] + H2O [cytosol] → (6Z,9Z)-octadecadienoic acid [extracellular] + ADP [cytosol] + Pi [cytosol]
   Genes: ABCA1

1608. HMR_0420
   (6Z,9Z,12Z,15Z,18Z)-TPA [extracellular] → (6Z,9Z,12Z,15Z,18Z)-TPA [cytosol]
   Genes: SLC27A6 or FABP3 or SLC27A1 or CD36 or SLC27A3 or FABP2 or FABP1 or FABP7 or FABP5 or SLC27A4 or FABP6 or FABP4 or FABP12 or FABP9 or ENSG00000263163

1609. HMR 0423 (HMR_0423)
   (6Z,9Z,12Z,15Z,18Z)-TPA [cytosol] + ATP [cytosol] + H2O [cytosol] → (6Z,9Z,12Z,15Z,18Z)-TPA [extracellular] + ADP [cytosol] + Pi [cytosol]
   Genes: ABCA1

1610. HMR_0372
   (6Z,9Z,12Z,15Z,18Z,21Z)-THA [extracellular] → (6Z,9Z,12Z,15Z,18Z,21Z)-THA [cytosol]
   Genes: SLC27A6 or FABP3 or SLC27A1 or CD36 or SLC27A3 or FABP2 or FABP1 or FABP7 or FABP5 or SLC27A4 or FABP6 or FABP4 or FABP12 or FABP9 or ENSG00000263163

1611. HMR 0375 (HMR_0375)
   (6Z,9Z,12Z,15Z,18Z,21Z)-THA [cytosol] + ATP [cytosol] + H2O [cytosol] → (6Z,9Z,12Z,15Z,18Z,21Z)-THA [extracellular] + ADP [cytosol] + Pi [cytosol]
   Genes: ABCA1

1612. HMR 0270 (HMR_0270)
   (7Z)-octadecenoic acid [extracellular] → (7Z)-octadecenoic acid [cytosol]
   Genes: SLC27A6 or FABP3 or SLC27A1 or CD36 or SLC27A3 or FABP2 or FABP1 or FABP7 or FABP5 or SLC27A4 or FABP6 or FABP4 or FABP12 or FABP9 or ENSG00000263163

1613. HMR 0273 (HMR_0273)
   (7Z)-octadecenoic acid [cytosol] + ATP [cytosol] + H2O [cytosol] → (7Z)-octadecenoic acid [extracellular] + ADP [cytosol] + Pi [cytosol]
   Genes: ABCA1

1614. HMR 0203 (HMR_0203)
   (7Z)-tetradecenoic acid [extracellular] → (7Z)-tetradecenoic acid [cytosol]
   Genes: SLC27A6 or FABP3 or SLC27A1 or CD36 or SLC27A3 or FABP2 or FABP1 or FABP7 or FABP5 or SLC27A4 or FABP6 or FABP4 or FABP12 or FABP9 or ENSG00000263163

1615. HMR 0207 (HMR_0207)
   (7Z)-tetradecenoic acid [cytosol] + ATP [cytosol] + H2O [cytosol] → (7Z)-tetradecenoic acid [extracellular] + ADP [cytosol] + Pi [cytosol]
   Genes: ABCA1

1616. HMR_0199
   (9E)-tetradecenoic acid [extracellular] → (9E)-tetradecenoic acid [cytosol]
   Genes: SLC27A6 or FABP3 or SLC27A1 or CD36 or SLC27A3 or FABP2 or FABP1 or FABP7 or FABP5 or SLC27A4 or FABP6 or FABP4 or FABP12 or FABP9 or ENSG00000263163

1617. HMR_0202
   (9E)-tetradecenoic acid [cytosol] + ATP [cytosol] + H2O [cytosol] → (9E)-tetradecenoic acid [extracellular] + ADP [cytosol] + Pi [cytosol]
   Genes: ABCA1

1618. Active Transport of Tetradecenoate (N-C14:1) (TTDCEAATP)
   (9E)-tetradecenoic acid [cytosol] + ATP [cytosol] + H2O [cytosol] → (9E)-tetradecenoic acid [extracellular] + ADP [cytosol] + H+ [cytosol] + Pi [cytosol]
   Evidence: PMID 24653705, 9831619, 5555776, 23104810

1619. HMR_0416
   (9Z,12Z,15Z,18Z)-TTA [extracellular] → (9Z,12Z,15Z,18Z)-TTA [cytosol]
   Genes: SLC27A6 or FABP3 or SLC27A1 or CD36 or SLC27A3 or FABP2 or FABP1 or FABP7 or FABP5 or SLC27A4 or FABP6 or FABP4 or FABP12 or FABP9 or ENSG00000263163

1620. HMR 0419 (HMR_0419)
   (9Z,12Z,15Z,18Z)-TTA [cytosol] + ATP [cytosol] + H2O [cytosol] → (9Z,12Z,15Z,18Z)-TTA [extracellular] + ADP [cytosol] + Pi [cytosol]
   Genes: ABCA1